Fluorobenzoate degradation in Escherichia coli DEC12C
Subsystem of AGORA2 Escherichia coli DEC12C, a genome-scale metabolic model of Escherichia coli DEC12C, version 2.01. It holds 3 reactions and 1 gene.

- 3-Fluorocyclohexadiene-cis,cis-1,2-diol-1-carboxylate + NAD+ → 3-Fluorocatechol + CO2 + NADH in the cytosol. 3-fluorocyclohexadiene-cis,cis-1,2-diol-1-carboxylate:NAD+oxidoreductase (decarboxylating), encoded by WP_000347633.1.
- 4-Fluorocyclohexadiene-cis,cis-1,2-diol-1-carboxylate + NAD+ ⇌ 4-Fluorocatechol + CO2 + NADH in the cytosol. 4-fluorocyclohexadiene-cis,cis-1,2-diol-1-carboxylate:NAD+oxidoreductase (decarboxylating), encoded by WP_000347633.1.
- 5-Fluorocyclohexadiene-cis,cis-1,2-diol-1-carboxylate + NAD+ ⇌ 4-Fluorocatechol + CO2 + NADH in the cytosol. 5-Fluorocyclohexadiene-cis,cis-1,2-diol-1-carboxylate:NAD+oxidoreductase (decarboxylating), encoded by WP_000347633.1.